pyruvate fermentation to butanol II (engineered) in an organism or community that the file does not name
Subsystem of filtered-Reactions.tbl (DriesClose/Validation-PaRMMoSaHN), a genome-scale metabolic model of an organism or community that the file does not name. It holds 5 reactions and 1 gene.

1. butanal:NAD+ oxidoreductase (CoA-acylating), EC 1.2.1.57
   NAD + CoA + Butanal ⇌ H+ + NADH + Butyryl-CoA  (cytosol)
   Genes: KMAKEL_11665
   KEGG R01172; MetaNetX MNXR96320

2. butanal:NADP+ oxidoreductase (CoA-acylating), EC 1.2.1.57
   NADP + CoA + Butanal ⇌ H+ + NADPH + Butyryl-CoA  (cytosol)
   Genes: KMAKEL_11665
   KEGG R01173; MetaNetX MNXR106851

3. (S)-3-Hydroxybutanoyl-CoA hydro-lyase, EC 4.2.1.150
   (S)-3-Hydroxybutyryl-CoA ⇌ H2O + Crotonyl-CoA  (cytosol)
   KEGG R03026; MetaNetX MNXR97883

4. (3R)-3-Hydroxybutanoyl-CoA hydro-lyase, EC 4.2.1.150
   (R)-3-Hydroxybutanoyl-CoA ⇌ H2O + Crotonyl-CoA  (cytosol)
   KEGG R03027; MetaNetX MNXR107898

5. rxn03874, EC 4.2.1.150
   H+ + H2O + Crotonyl-CoA ⇌ 3-Hydroxybutanoyl-CoA  (cytosol)
   KEGG R05595; MetaNetX MNXR109706